One subsystem of GSMM_BcAH187_C3 (1) (jplfaria/play), a genome-scale metabolic model of an organism or community that the file does not name: 13 reactions and 19 genes.
The model file names no subsystems; reactions are grouped by the subsystem or pathway that their identifiers have in BiGG, VMH, KEGG or MetaCyc, so a group may be only a fragment of its pathway.

- Cys-Gly + H2O → L-Cysteine + Glycine in the cytosol. Alanyl aminopeptidase (cys-gly) (EC 3.4.13.18), encoded by G_WP_000287521_1 or G_WP_000500247_1 or G_WP_000638965_1.
- O-Acetyl-L-serine + Reduced thioredoxin + Thiosulfate ⇌ Acetate + L-Cysteine + H+ + Sulfite + Oxidized thioredoxin in the cytosol. Cysteine synthase  Thiosulfate (EC 2.5.1.47, 2.5.1.49, 4.2.99.8), encoded by G_WP_001261703_1.
- L-Cysteine + H2O → Hydrogen sulfide + Ammonium + Pyruvate in the cytosol. Cysteine Desulfhydrase (EC 4.4.1.8), encoded by G_WP_000726578_1 or G_WP_001046588_1.
- O-Acetyl-L-serine + Hydrogen sulfide → Acetate + L-Cysteine + H+ in the cytosol. Cysteine synthase (EC 2.5.1.65), encoded by G_WP_000762275_1.
- L-Cysteine → L-Alanine + Sulfur in the cytosol. Cysteine desulfurase, encoded by G_WP_000638965_1.
- 2-Oxoglutarate + L-Cysteine ⇌ L-Glutamate + Mercaptopyruvate in the cytosol. Cysteine transaminase (EC 2.6.1.3), encoded by G_WP_000222667_1.
- O-Acetyl-L-serine + Hydrogen sulfide → Acetate + L-Cysteine in the cytosol. Cysteine synthase (EC 2.5.1.47, 2.5.1.65), encoded by G_WP_001261703_1.
- ATP + GTP + H2O + Sulfate → Adenosine 5'-phosphosulfate + GDP + Phosphate + Diphosphate in the cytosol. Sulfate adenyltransferase (EC 2.7.7.4), encoded by G_WP_001029615_1.
- Adenosine 5'-phosphosulfate + ATP → ADP + H+ + 3'-Phosphoadenylyl sulfate in the cytosol. Adenylyl-sulfate kinase (EC 2.7.1.25), encoded by G_WP_000380508_1 or G_WP_000467926_1.
- 3'-Phosphoadenylyl sulfate + Reduced thioredoxin → 2 H+ + Adenosine 3',5'-bisphosphate + Sulfite + Oxidized thioredoxin in the cytosol. Phosphoadenylyl-sulfate reductase (thioredoxin) (EC 1.8.4.8), encoded by G_WP_000658777_1 or G_WP_000838188_1 or G_WP_000958985_1 or G_WP_002080923_1.
- H2O + Adenosine 3',5'-bisphosphate → AMP + Phosphate in the cytosol. 3',5'-bisphosphate nucleotidase (EC 3.1.3.7), no gene assigned.
- Acetyl-CoA + L-Serine ⇌ O-Acetyl-L-serine + Coenzyme A in the cytosol. Serine O-acetyltransferase (EC 2.3.1.30), encoded by G_WP_000082521_1 or G_WP_000476500_1.
- O-Acetyl-L-serine + Thiosulfate → Acetate + S-Sulfo-L-cysteine in the cytosol. O-acetyl-L-serine sulfhydrylase (EC 2.5.1.47), encoded by G_WP_000103877_1 or G_WP_001080959_1 or G_WP_001261703_1.

Genes: G_WP_000380508_1, G_WP_000467926_1, G_WP_001261703_1, G_WP_000287521_1, G_WP_000500247_1, G_WP_000638965_1, G_WP_000726578_1, G_WP_001046588_1, G_WP_000762275_1, G_WP_000222667_1, G_WP_000658777_1, G_WP_000838188_1, G_WP_000958985_1, G_WP_002080923_1, G_WP_001029615_1, G_WP_000082521_1, G_WP_000476500_1, G_WP_000103877_1, G_WP_001080959_1

Subsystem: Cysteine Metabolism